L-phenylalanine degradation VI (Stickland reaction) in an organism or community that the file does not name
Subsystem of Coproplasma_avistercoris_corn_gapFilled_adapted (ParkinsonLab/Chicken_microbiome), a genome-scale metabolic model of an organism or community that the file does not name. It holds 3 reactions and 2 genes.

- 2-Oxoglutarate + L-Tryptophan ⇌ L-Glutamate + Indolepyruvate in the cytosol. L-Tryptophan:2-oxoglutarate aminotransferase (EC 2.6.1.1, 2.6.1.57, 2.6.1.27), encoded by k141_278_295_1479 or k141_542_6344_5190.
- 2-Oxoglutarate + L-Phenylalanine ⇌ L-Glutamate + Phenylpyruvate in the cytosol. L-Phenylalanine:2-oxoglutarate aminotransferase (EC 2.6.1.1, 2.6.1.57, 2.6.1.27), encoded by k141_278_295_1479 or k141_542_6344_5190.
- 2-Oxoglutarate + 5-Hydroxy-L-tryptophan ⇌ L-Glutamate + 5-Hydroxyindolepyruvate in the cytosol. 5-Hydroxy-L-tryptophan:2-oxoglutarate aminotransferase (EC 2.6.1.1, 2.6.1.57, 2.6.1.27), encoded by k141_278_295_1479 or k141_542_6344_5190.

Genes: k141_278_295_1479, k141_542_6344_5190